One subsystem of AGORA2 Escherichia coli p0305293 12, a genome-scale metabolic model of Escherichia coli p0305293 12, version 2.01: 16 reactions and 9 genes.

1. 1-deoxy-D-xylulose 5-phosphate synthase, EC 4.1.3.37
   Glyceraldehyde 3-phosphate + H+ + Pyruvate => CO2 + 1-deoxy-D-xylulose 5-phosphate  (cytosol)
   Genes: 1116100.3.745.peg
   MetaNetX MNXR55306

2. 1-deoxy-D-xylulose reductoisomerase, reversible, EC 1.1.1.267
   1-deoxy-D-xylulose 5-phosphate + H+ + NADPH <=> 2-C-methyl-D-erythritol 4-phosphate + NADP+  (cytosol)
   Genes: ECP030529312_RS02615
   MetaNetX MNXR1818

3. 2-C-methyl-D-erythritol 4-phosphate cytidylyltransferase, EC 2.7.7.60
   2-C-methyl-D-erythritol 4-phosphate + CTP + H+ => 4-(cytidine 5-diphospho)-2-C-methyl-D-erythritol + Diphosphate  (cytosol)
   Genes: ECP030529312_RS16760
   MetaNetX MNXR69431

4. 4-(cytidine 5-diphospho)-2-C-methyl-D-erythritol kinase, EC 2.7.1.148
   4-(cytidine 5-diphospho)-2-C-methyl-D-erythritol + ATP => 2-phospho-4-(cytidine 5-diphospho)-2-C-methyl-D-erythritol + ADP + H+  (cytosol)
   Genes: ECP030529312_RS08575
   MetaNetX MNXR1102

5. 2-C-methyl-D-erythritol 2,4-cyclodiphosphate synthase, EC 4.6.1.12
   2-phospho-4-(cytidine 5-diphospho)-2-C-methyl-D-erythritol => 2-C-methyl-D-erythritol 2,4-cyclodiphosphate + CMP  (cytosol)
   Genes: ECP030529312_RS16755
   MetaNetX MNXR3474

6. 2C-methyl-D-erythritol 2,4 cyclodiphosphate dehydratase, EC 1.17.7.1
   2-C-methyl-D-erythritol 2,4-cyclodiphosphate + NADH => 1-hydroxy-2-methyl-2-(E)-butenyl 4-diphosphate + H2O + NAD+  (cytosol)
   Genes: ECP030529312_RS15510
   MetaNetX MNXR55700

7. 1-hydroxy-2-methyl-2-(E)-butenyl 4-diphosphate reductase (dmpp), EC 1.17.1.2
   1-hydroxy-2-methyl-2-(E)-butenyl 4-diphosphate + H+ + NADH => Dimethylallyl diphosphate + H2O + NAD+  (cytosol)
   Genes: ECP030529312_RS01890
   MetaNetX MNXR68731

8. 4-hydroxy-3-methylbut-2-enyl diphosphate reductase (NADP), reversible, EC 1.17.1.2
   1-hydroxy-2-methyl-2-(E)-butenyl 4-diphosphate + H+ + NADPH <=> Dimethylallyl diphosphate + H2O + NADP+  (cytosol)
   Genes: ECP030529312_RS01890
   MetaNetX MNXR71767

9. 1-hydroxy-2-methyl-2-(E)-butenyl 4-diphosphate reductase (ipdp), EC 1.17.1.2
   1-hydroxy-2-methyl-2-(E)-butenyl 4-diphosphate + H+ + NADH => H2O + Isopentenyl diphosphate + NAD+  (cytosol)
   Genes: ECP030529312_RS01890
   MetaNetX MNXR55660

10. geranylgeranyltranstransferase, EC 2.5.1.81
   2-trans,6-trans,10-trans-geranylgeranyl diphosphate(3-) + Isopentenyl diphosphate => all-trans-Pentaprenyl diphosphate + Diphosphate  (cytosol)
   Genes: ECP030529312_RS19710
   MetaNetX MNXR71442

11. trans-pentaprenyltranstransferase, EC 2.5.1.90
   Isopentenyl diphosphate + all-trans-Pentaprenyl diphosphate => all-trans-Hexaprenyl diphosphate + Diphosphate  (cytosol)
   Genes: ECP030529312_RS19710
   MetaNetX MNXR74519

12. trans-hexaprenyltranstransferase, EC 2.5.1.30
   all-trans-Hexaprenyl diphosphate + Isopentenyl diphosphate => all-trans-Heptaprenyl diphosphate + Diphosphate  (cytosol)
   Genes: ECP030529312_RS19710
   MetaNetX MNXR69238

13. all-trans-Heptaprenyltransferase, EC 2.5.1.90
   all-trans-Heptaprenyl diphosphate + Isopentenyl diphosphate => all-trans-Octaprenyl diphosphate + Diphosphate  (cytosol)
   Genes: ECP030529312_RS19710
   MetaNetX MNXR74518

14. prenyl transferase, EC 2.5.1.30
   Farnesyl diphosphate + 4 Isopentenyl diphosphate => all-trans-Heptaprenyl diphosphate + 4 Diphosphate  (cytosol)

15. isopentenyl-diphosphateNAD(P)+ oxidoreductase, EC 1.17.1.2
   1-hydroxy-2-methyl-2-(E)-butenyl 4-diphosphate + H+ + NADPH => H2O + Isopentenyl diphosphate + NADP+  (cytosol)
   Genes: ECP030529312_RS01890
   MetaNetX MNXR57060

16. solanesyl-diphosphate:4-hydroxybenzoate nonaprenyltransferase
   4-hydroxybenzoate + all-trans-Nonaprenyl diphosphate; solanesyl diphosphate <=> Nonaprenyl-4-hydroxybenzoate + Diphosphate  (cytosol)
   Genes: ECP030529312_RS23875

Genes: ECP030529312_RS08575, ECP030529312_RS01890, ECP030529312_RS02615, 1116100.3.745.peg, ECP030529312_RS19710, ECP030529312_RS15510, ECP030529312_RS16755, ECP030529312_RS16760, ECP030529312_RS23875

Subsystem: Terpenoid backbone biosynthesis